glycolysis III (from glucose) in an organism or community that the file does not name
Subsystem of GCA_000010425.1 (dienerlab/2026_strain_course), a genome-scale metabolic model of an organism or community that the file does not name. It holds 77 reactions and 9 genes.

1. ATP:D-glucose 6-phosphotransferase, EC 2.7.1.1, 2.7.1.2
   D-Glucose + ATP => H+ + ADP + D-glucose-6-phosphate  (cytosol)
   Genes: AP009256_1_995

2. D-glucose-6-phosphate aldose-ketose-isomerase, EC 5.3.1.9
   D-glucose-6-phosphate <=> D-fructose-6-phosphate  (cytosol)
   Genes: AP009256_1_241

3. ATP:D-fructose-6-phosphate 1-phosphotransferase, EC 2.7.1.11
   ATP + D-fructose-6-phosphate => H+ + ADP + D-fructose-1,6-bisphosphate  (cytosol)

4. D-fructose-1,6-bisphosphate D-glyceraldehyde-3-phosphate-lyase (glycerone-phosphate-forming), EC 4.1.2.13
   D-fructose-1,6-bisphosphate <=> Glycerone-phosphate + Glyceraldehyde3-phosphate  (cytosol)
   Genes: AP009256_1_68

5. D-glyceraldehyde-3-phosphate aldose-ketose-isomerase, EC 5.3.1.1
   Glyceraldehyde3-phosphate <=> Glycerone-phosphate  (cytosol)
   Genes: AP009256_1_865

6. Sedoheptulose 1,7-bisphosphate D-glyceraldehyde-3-phosphate-lyase, EC 4.1.2.13
   Sedoheptulose 1,7-bisphosphate <=> D-Erythrose4-phosphate + Glycerone-phosphate  (cytosol)
   Genes: AP009256_1_68

7. D-Fructose 1-phosphate D-glyceraldehyde-3-phosphate-lyase, EC 4.1.2.13
   D-fructose-1-phosphate <=> Glycerone-phosphate + D-Glyceraldehyde  (cytosol)
   Genes: AP009256_1_68

8. beta-D-fructose-1,6-bisphosphate D-glyceraldehyde-3-phosphate-lyase (glycerone-phosphate-forming), EC 4.1.2.13
   1,6-di-O-phosphonato-beta-D-fructofuranose <=> Glycerone-phosphate + Glyceraldehyde3-phosphate  (cytosol)
   Genes: AP009256_1_68

9. D-Glyceraldehyde-3-phosphate:NAD+ oxidoreductase(phosphorylating), EC 1.2.1.12
   Phosphate + NAD + Glyceraldehyde3-phosphate <=> H+ + NADH + 1,3-Bisphospho-D-glycerate  (cytosol)
   Genes: AP009256_1_1121

10. ATP:3-phospho-D-glycerate 1-phosphotransferase, EC 2.7.2.3
   ATP + 3-Phosphoglycerate <=> ADP + 1,3-Bisphospho-D-glycerate  (cytosol)
   Genes: AP009256_1_866

11. 3-phospho-D-glycerate 1,2-phosphomutase, EC 5.4.2.11
   H+ + 1,3-Bisphospho-D-glycerate => DPG  (cytosol)
   Genes: AP009256_1_389

12. 2,3-bisphospho-D-glycerate 2-phosphohydrolase, EC 5.4.2.11
   H2O + DPG => Phosphate + 2 H+ + 3-Phosphoglycerate  (cytosol)
   Genes: AP009256_1_389

13. 2-Phospho-D-glycerate 2,3-phosphomutase, EC 5.4.2.11
   2-Phospho-D-glycerate <=> 3-Phosphoglycerate  (cytosol)
   Genes: AP009256_1_389

14. CTP:D-fructose-6-phosphate 1-phosphotransferase, EC 2.7.1.11
   CTP + D-fructose-6-phosphate => H+ + CDP + D-fructose-1,6-bisphosphate  (cytosol)

15. CTP:pyruvate 2-O-phosphotransferase, EC 2.7.1.40
   H+ + Phosphoenolpyruvate + CDP => Pyruvate + CTP  (cytosol)
   Genes: AP009256_1_699

16. CTP:Sedoheptulose 7-phosphate 1-phosphotransferase, EC 2.7.1.11
   CTP + Sedoheptulose7-phosphate => H+ + CDP + Sedoheptulose 1,7-bisphosphate  (cytosol)

17. CTP:D-Tagatose 6-phosphate 1-phosphotransferase, EC 2.7.1.11
   CTP + D-Tagatose 6-phosphate => H+ + CDP + D-Tagatose 1,6-biphosphate  (cytosol)

18. CTP:D-fructose-6-phosphate 1-phosphotransferase, EC 2.7.1.11
   CTP + 6-O-phosphonato-beta-D-fructofuranose => H+ + CDP + 1,6-di-O-phosphonato-beta-D-fructofuranose  (cytosol)

19. UTP:D-fructose-6-phosphate 1-phosphotransferase, EC 2.7.1.11
   UTP + D-fructose-6-phosphate => H+ + UDP + D-fructose-1,6-bisphosphate  (cytosol)

20. ITP:D-fructose-6-phosphate 1-phosphotransferase, EC 2.7.1.11
   ITP + D-fructose-6-phosphate => H+ + IDP + D-fructose-1,6-bisphosphate  (cytosol)

21. ITP:pyruvate 2-O-phosphotransferase, EC 2.7.1.40
   H+ + Phosphoenolpyruvate + IDP => Pyruvate + ITP  (cytosol)
   Genes: AP009256_1_699

22. ITP:D-glucose 6-phosphotransferase, EC 2.7.1.1, 2.7.1.2
   D-Glucose + ITP => H+ + D-glucose-6-phosphate + IDP  (cytosol)
   Genes: AP009256_1_995

23. alpha-D-Glucose 6-phosphate ketol-isomerase, EC 5.3.1.9
   D-glucose-6-phosphate <=> beta-D-Glucose 6-phosphate  (cytosol)
   Genes: AP009256_1_241

24. beta-D-Glucose 6-phosphate ketol-isomerase, EC 5.3.1.9
   beta-D-Glucose 6-phosphate <=> D-fructose-6-phosphate  (cytosol)
   Genes: AP009256_1_241

25. ITP:D-fructose 6-phosphotransferase, EC 2.7.1.1, 2.7.1.2
   D-Fructose + ITP => H+ + IDP + D-fructose-6-phosphate  (cytosol)
   Genes: AP009256_1_995

26. ITP:D-mannose 6-phosphotransferase, EC 2.7.1.1, 2.7.1.2
   ITP + D-Mannose => H+ + IDP + D-mannose-6-phosphate  (cytosol)
   Genes: AP009256_1_995

27. ITP:Sedoheptulose 7-phosphate 1-phosphotransferase, EC 2.7.1.11
   ITP + Sedoheptulose7-phosphate => H+ + IDP + Sedoheptulose 1,7-bisphosphate  (cytosol)

28. ITP:D-glucosamine 6-phosphotransferase, EC 2.7.1.1, 2.7.1.2
   ITP + GLUM => H+ + IDP + D-Glucosamine phosphate  (cytosol)
   Genes: AP009256_1_995

29. ITP:D-hexose 6-phosphotransferase, EC 2.7.1.1, 2.7.1.2
   ITP + D-Hexose => IDP + D-Hexose 6-phosphate  (cytosol)
   Genes: AP009256_1_995

30. ITP:D-hexose 6-phosphotransferase, EC 2.7.1.1, 2.7.1.2
   ITP + Sorbitol => H+ + IDP + Sorbitol 6-phosphate  (cytosol)
   Genes: AP009256_1_995

31. ITP:D-Tagatose 6-phosphate 1-phosphotransferase, EC 2.7.1.11
   ITP + D-Tagatose 6-phosphate => H+ + IDP + D-Tagatose 1,6-biphosphate  (cytosol)

32. ITP:D-glucose 6-phosphotransferase, EC 2.7.1.1, 2.7.1.2
   ITP + ALPHA-D-GLUCOSE => H+ + IDP + 6-O-phosphonato-alpha-D-glucopyranose  (cytosol)
   Genes: AP009256_1_995

33. alpha-D-Glucose 6-phosphate ketol-isomerase, EC 5.3.1.9
   6-O-phosphonato-alpha-D-glucopyranose <=> 6-O-phosphonato-beta-D-fructofuranose  (cytosol)
   Genes: AP009256_1_241

34. UTP:D-fructose-6-phosphate 1-phosphotransferase, EC 2.7.1.11
   UTP + 6-O-phosphonato-beta-D-fructofuranose => H+ + UDP + 1,6-di-O-phosphonato-beta-D-fructofuranose  (cytosol)

35. ITP:D-fructose-6-phosphate 1-phosphotransferase, EC 2.7.1.11
   ITP + 6-O-phosphonato-beta-D-fructofuranose => H+ + IDP + 1,6-di-O-phosphonato-beta-D-fructofuranose  (cytosol)

36. ATP:D-fructose-6-phosphate 1-phosphotransferase, EC 2.7.1.11
   ATP + 6-O-phosphonato-beta-D-fructofuranose => H+ + ADP + 1,6-di-O-phosphonato-beta-D-fructofuranose  (cytosol)

37. ITP:D-glucose 6-phosphotransferase, EC 2.7.1.1, 2.7.1.2
   beta-D-Glucose + ITP => H+ + IDP + beta-D-Glucose 6-phosphate  (cytosol)
   Genes: AP009256_1_995

38. ITP:D-fructose 6-phosphotransferase, EC 2.7.1.1, 2.7.1.2
   D-Fructose + ITP => H+ + IDP + 6-O-phosphonato-beta-D-fructofuranose  (cytosol)
   Genes: AP009256_1_995

39. ITP:D-mannose 6-phosphotransferase, EC 2.7.1.1, 2.7.1.2
   ITP + ALPHA-D-MANNOSE => H+ + IDP + D-mannose-6-phosphate  (cytosol)
   Genes: AP009256_1_995

40. ITP:D-mannose 6-phosphotransferase, EC 2.7.1.1, 2.7.1.2
   ITP + beta-D-Mannose => H+ + IDP + D-mannose-6-phosphate  (cytosol)
   Genes: AP009256_1_995

41. ITP:D-glucosamine 6-phosphotransferase, EC 2.7.1.1, 2.7.1.2
   ITP + beta-D-Glucosamine => H+ + IDP + D-Glucosamine phosphate  (cytosol)
   Genes: AP009256_1_995

42. 2-phospho-D-glycerate hydro-lyase (phosphoenolpyruvate-forming), EC 4.2.1.11
   2-Phospho-D-glycerate <=> H2O + Phosphoenolpyruvate  (cytosol)
   Genes: AP009256_1_666

43. ATP:pyruvate 2-O-phosphotransferase, EC 2.7.1.40
   H+ + ADP + Phosphoenolpyruvate => Pyruvate + ATP  (cytosol)
   Genes: AP009256_1_699

44. GTP:pyruvate 2-O-phosphotransferase, EC 2.7.1.40
   H+ + Phosphoenolpyruvate + GDP => Pyruvate + GTP  (cytosol)
   Genes: AP009256_1_699

45. UTP:pyruvate 2-O-phosphotransferase, EC 2.7.1.40
   H+ + UDP + Phosphoenolpyruvate => Pyruvate + UTP  (cytosol)
   Genes: AP009256_1_699

46. UTP:Sedoheptulose 7-phosphate 1-phosphotransferase, EC 2.7.1.11
   UTP + Sedoheptulose7-phosphate => H+ + UDP + Sedoheptulose 1,7-bisphosphate  (cytosol)

47. UTP:D-Tagatose 6-phosphate 1-phosphotransferase, EC 2.7.1.11
   UTP + D-Tagatose 6-phosphate => H+ + UDP + D-Tagatose 1,6-biphosphate  (cytosol)

48. dATP:pyruvate 2-O-phosphotransferase, EC 2.7.1.40
   H+ + Phosphoenolpyruvate + dADP => Pyruvate + dATP  (cytosol)
   Genes: AP009256_1_699

49. dATP:D-glucose 6-phosphotransferase, EC 2.7.1.1, 2.7.1.2
   D-Glucose + dATP => H+ + D-glucose-6-phosphate + dADP  (cytosol)
   Genes: AP009256_1_995

50. dATP:D-fructose 6-phosphotransferase, EC 2.7.1.1, 2.7.1.2
   D-Fructose + dATP => H+ + D-fructose-6-phosphate + dADP  (cytosol)
   Genes: AP009256_1_995

51. dATP:D-mannose 6-phosphotransferase, EC 2.7.1.1, 2.7.1.2
   dATP + D-Mannose => H+ + dADP + D-mannose-6-phosphate  (cytosol)
   Genes: AP009256_1_995

52. dATP:D-glucosamine 6-phosphotransferase, EC 2.7.1.1, 2.7.1.2
   dATP + GLUM => H+ + D-Glucosamine phosphate + dADP  (cytosol)
   Genes: AP009256_1_995

53. dATP:D-hexose 6-phosphotransferase, EC 2.7.1.1, 2.7.1.2
   dATP + D-Hexose => dADP + D-Hexose 6-phosphate  (cytosol)
   Genes: AP009256_1_995

54. dATP:D-hexose 6-phosphotransferase, EC 2.7.1.1, 2.7.1.2
   Sorbitol + dATP => H+ + dADP + Sorbitol 6-phosphate  (cytosol)
   Genes: AP009256_1_995

55. dATP:D-glucose 6-phosphotransferase, EC 2.7.1.1, 2.7.1.2
   dATP + ALPHA-D-GLUCOSE => H+ + dADP + 6-O-phosphonato-alpha-D-glucopyranose  (cytosol)
   Genes: AP009256_1_995

56. dATP:D-glucose 6-phosphotransferase, EC 2.7.1.1, 2.7.1.2
   beta-D-Glucose + dATP => H+ + dADP + beta-D-Glucose 6-phosphate  (cytosol)
   Genes: AP009256_1_995

57. dATP:D-fructose 6-phosphotransferase, EC 2.7.1.1, 2.7.1.2
   D-Fructose + dATP => H+ + dADP + 6-O-phosphonato-beta-D-fructofuranose  (cytosol)
   Genes: AP009256_1_995

58. dATP:D-mannose 6-phosphotransferase, EC 2.7.1.1, 2.7.1.2
   dATP + ALPHA-D-MANNOSE => H+ + dADP + D-mannose-6-phosphate  (cytosol)
   Genes: AP009256_1_995

59. dATP:D-mannose 6-phosphotransferase, EC 2.7.1.1, 2.7.1.2
   dATP + beta-D-Mannose => H+ + dADP + D-mannose-6-phosphate  (cytosol)
   Genes: AP009256_1_995

60. dATP:D-glucosamine 6-phosphotransferase, EC 2.7.1.1, 2.7.1.2
   dATP + beta-D-Glucosamine => H+ + D-Glucosamine phosphate + dADP  (cytosol)
   Genes: AP009256_1_995

61. dGTP:pyruvate 2-O-phosphotransferase, EC 2.7.1.40
   H+ + Phosphoenolpyruvate + dGDP => Pyruvate + dGTP  (cytosol)
   Genes: AP009256_1_699

62. NTP:pyruvate O2-phosphotransferase, EC 2.7.1.40
   H+ + Phosphoenolpyruvate + NDP => Pyruvate + NTP  (cytosol)
   Genes: AP009256_1_699

63. ATP:D-fructose 6-phosphotransferase, EC 2.7.1.1, 2.7.1.2
   ATP + D-Fructose => H+ + ADP + D-fructose-6-phosphate  (cytosol)
   Genes: AP009256_1_995

64. ATP:D-mannose 6-phosphotransferase, EC 2.7.1.1, 2.7.1.2
   ATP + D-Mannose => H+ + ADP + D-mannose-6-phosphate  (cytosol)
   Genes: AP009256_1_995

65. ATP:beta-D-glucose 6-phosphotransferase, EC 2.7.1.1, 2.7.1.2
   beta-D-Glucose + ATP => H+ + ADP + beta-D-Glucose 6-phosphate  (cytosol)
   Genes: AP009256_1_995

66. ATP:Sedoheptulose 7-phosphate 1-phosphotransferase, EC 2.7.1.11
   ATP + Sedoheptulose7-phosphate => H+ + ADP + Sedoheptulose 1,7-bisphosphate  (cytosol)

67. ATP:D-glucosamine 6-phosphotransferase, EC 2.7.1.1, 2.7.1.2
   ATP + GLUM => H+ + ADP + D-Glucosamine phosphate  (cytosol)
   Genes: AP009256_1_995

68. ATP:D-hexose 6-phosphotransferase, EC 2.7.1.1, 2.7.1.2
   ATP + D-Hexose => ADP + D-Hexose 6-phosphate  (cytosol)
   Genes: AP009256_1_995

69. ATP:D-hexose 6-phosphotransferase, EC 2.7.1.1, 2.7.1.2
   ATP + Sorbitol => H+ + ADP + Sorbitol 6-phosphate  (cytosol)
   Genes: AP009256_1_995

70. ATP:D-tagatose-6-phosphate 1-phosphotransferase, EC 2.7.1.11
   ATP + D-Tagatose 6-phosphate => H+ + ADP + D-Tagatose 1,6-biphosphate  (cytosol)

71. 3-Phospho-D-erythronate hydro-lyase, EC 4.2.1.11
   3-Phospho-D-erythronate <=> H2O + Phosphoenol-4-deoxy-3-tetrulosonate  (cytosol)
   Genes: AP009256_1_666

72. ATP:D-fructose 6-phosphotransferase, EC 2.7.1.1, 2.7.1.2
   ATP + D-Fructose => H+ + ADP + 6-O-phosphonato-beta-D-fructofuranose  (cytosol)
   Genes: AP009256_1_995

73. ATP:D-mannose 6-phosphotransferase, EC 2.7.1.1, 2.7.1.2
   ATP + ALPHA-D-MANNOSE => H+ + ADP + D-mannose-6-phosphate  (cytosol)
   Genes: AP009256_1_995

74. ATP:D-mannose 6-phosphotransferase, EC 2.7.1.1, 2.7.1.2
   ATP + beta-D-Mannose => H+ + ADP + D-mannose-6-phosphate  (cytosol)
   Genes: AP009256_1_995

75. ATP:alpha-D-glucose 6-phosphotransferase, EC 2.7.1.1, 2.7.1.2
   ATP + ALPHA-D-GLUCOSE => H+ + ADP + 6-O-phosphonato-alpha-D-glucopyranose  (cytosol)
   Genes: AP009256_1_995

76. ATP:D-glucosamine 6-phosphotransferase, EC 2.7.1.1, 2.7.1.2
   ATP + beta-D-Glucosamine => H+ + ADP + D-Glucosamine phosphate  (cytosol)
   Genes: AP009256_1_995

77. ATP:D-fructose 6-phosphotransferase, EC 2.7.1.1, 2.7.1.2
   ATP + FRUCTOSE => H+ + ADP + 6-O-phosphonato-beta-D-fructofuranose  (cytosol)
   Genes: AP009256_1_995